One subsystem of Photobacterium_profundum_SS9_SEED_model (yw595/SEED), a genome-scale metabolic model of Photobacterium profundum SS9: 10 reactions and 9 genes.

1. ATP:pyridoxal 5'-phosphotransferase, EC 2.7.1.35
   ATP + Pyridoxal <=> ADP + Pyridoxal phosphate  (cytosol)
   Genes: peg.4807

2. D-erythrose 4-phosphate:NAD+ oxidoreductase, EC 1.2.1.72
   H2O + NAD + D-Erythrose4-phosphate <=> NADH + 2 H+ + 4-Phosphoerythronate  (cytosol)
   Genes: (peg.4472) or (peg.4875) or (peg.5356)

3. 4-phospho-D-erythronate:NAD+ 2-oxidoreductase, EC 1.1.1.290
   NAD + 4-Phosphoerythronate <=> NADH + H+ + 2-Oxo-3-hydroxy-4-phosphobutanoate  (cytosol)
   Genes: peg.4927

4. O-Phospho-4-hydroxy-L-threonine:2-oxoglutarate aminotransferase, EC 2.6.1.52
   2-Oxoglutarate + 4-(Phosphonooxy)-threonine <=> L-Glutamate + 2-Oxo-3-hydroxy-4-phosphobutanoate  (cytosol)
   Genes: peg.4727

5. ATP:pyridoxal 5'-phosphotransferase, EC 2.7.1.35
   ATP + PM <=> ADP + Pyridoxamine phosphate  (cytosol)
   Genes: peg.4807

6. Pyridoxamine-5'-phosphate:oxygen oxidoreductase (deaminating), EC 1.4.3.5
   H2O + O2 + Pyridoxamine phosphate => NH3 + Pyridoxal phosphate + H2O2  (cytosol)
   Genes: peg.2149

7. ATP:pyridoxal 5'-phosphotransferase, EC 2.7.1.-, 2.7.1.35
   ATP + Pyridoxol <=> ADP + Pyridoxine phosphate  (cytosol)
   Genes: peg.4807

8. Pyridoxine 5-phosphate:oxygen oxidoreductase (deaminating), EC 1.4.3.5
   O2 + Pyridoxine phosphate => Pyridoxal phosphate + H2O2  (cytosol)
   Genes: peg.2149

9. pyridoxine 5'-phosphate synthase, EC 2.6.99.2
   1-deoxy-D-xylulose5-phosphate + 3-Amino-2-oxopropyl phosphate => 2 H2O + Phosphate + 2 H+ + Pyridoxine phosphate  (cytosol)
   Genes: peg.5312

10. NAD-dependent threonine 4-phosphate dehydrogenase, EC 1.1.1.262
   NAD + 4-(Phosphonooxy)-threonine <=> NADH + H+ + 2-Amino-3-oxo-4-phosphonooxybutyrate  (cytosol)
   Genes: peg.2629

Subsystem: Pyridoxin (Vitamin B6) Biosynthesis